Biosynthesis of unsaturated fatty acids - Burkholderia thailandensis USAMRU Malaysia #20
KEGG pathway bthm01040
Organism: Burkholderia thailandensis USAMRU Malaysia #20 (Prokaryotes > Bacteria > Betaproteobacteria > Burkholderia)
Genes are placed on KEGG's reference pathway by orthology. The organism may not use every step.
Only part of this genome's gene assignments is listed here.
Class: Metabolism > Lipid metabolism

Reactions
  Palmitoyl-CoA => Hexadecanoic acid. Palmitoyl-CoA + H2O <=> CoA + Hexadecanoic acid (R01274, EC 3.1.2.2, 3.1.2.-). Catalysed by acyl-CoA thioesterase I: BTRA_2091; acyl-CoA thioesterase: BTRA_7.
  Stearoyl-CoA => Oleoyl-CoA. Stearoyl-CoA + 2 Ferrocytochrome b5 + Oxygen + 2 H+ <=> Oleoyl-CoA + 2 Ferricytochrome b5 + 2 H2O (R02222, EC 1.14.19.1). Catalysed by stearoyl-CoA desaturase (Delta-9 desaturase): BTRA_3240, BTRA_5335, BTRA_5338.
  Palmitoyl-CoA => Palmitoleoyl-CoA. Palmitoyl-CoA + 2 Ferrocytochrome b5 + Oxygen + 2 H+ <=> Palmitoleoyl-CoA + 2 Ferricytochrome b5 + 2 H2O (R12173, EC 1.14.19.1). Catalysed by stearoyl-CoA desaturase (Delta-9 desaturase): BTRA_3240, BTRA_5335, BTRA_5338.
